De Novo Triacylglycerol Biosynthesis TG(15:0/20:3(8Z,11Z,14Z)/20:5(5Z,8Z,11Z,14Z,17Z)) (SMP0032695, PW033595)

Organism: Homo sapiens
Category: Metabolic

Reactions and transport
1. NADH + Dihydroxyacetone phosphate + Hydrogen Ion => NAD + Glycerol 3-phosphate; catalyst: Glycerol-3-phosphate dehydrogenase [NAD(+)], cytoplasmic (GPD1)
2. Pentadecanoyl-CoA + Glycerol 3-phosphate => Coenzyme A + LPA(15:0/0:0); catalyst: Glycerol-3-phosphate acyltransferase 1, mitochondrial (GPAM)
3. Dihomo-gamma-Linolenoyl-CoA + LPA(15:0/0:0) => Coenzyme A + PA(15:0/20:3(8Z,11Z,14Z)); catalyst: 1-acyl-sn-glycerol-3-phosphate acyltransferase alpha (AGPAT1)
4. PA(15:0/20:3(8Z,11Z,14Z)) + Water => DG(15:0/20:3(8Z,11Z,14Z)/0:0) + Phosphate; catalyst: Phosphatidate phosphatase LPIN1 (LPIN1)
5. Eicosapentaenoyl-CoA + DG(15:0/20:3(8Z,11Z,14Z)/0:0) => Coenzyme A + TG(15:0/20:3(8Z,11Z,14Z)/20:5(5Z,8Z,11Z,14Z,17Z)); catalyst: Diacylglycerol O-acyltransferase 1 (DGAT1)

Linked pathways
Glycolysis via Dihydroxyacetone phosphate

Proteins
Glycerol-3-phosphate acyltransferase 1, mitochondrial (GPAM, Q9HCL2); Glycerol-3-phosphate dehydrogenase [NAD(+)], cytoplasmic (GPD1, P21695); 1-acyl-sn-glycerol-3-phosphate acyltransferase alpha (AGPAT1, Q99943); Diacylglycerol O-acyltransferase 1 (DGAT1, O75907); Phosphatidate phosphatase LPIN1 (LPIN1, Q14693)

Metabolites
Coenzyme A; DG(15:0/20:3(8Z,11Z,14Z)/0:0); Dihomo-gamma-Linolenoyl-CoA; Dihydroxyacetone phosphate; Eicosapentaenoyl-CoA; Glycerol 3-phosphate; Hydrogen Ion; LPA(15:0/0:0); NAD; NADH; PA(15:0/20:3(8Z,11Z,14Z)); Pentadecanoyl-CoA; Phosphate; TG(15:0/20:3(8Z,11Z,14Z)/20:5(5Z,8Z,11Z,14Z,17Z)); Water

Summary
A triglyceride (TG, triacylglycerol, TAG, or triacylglyceride) is an ester derived from glycerol and three fatty acids. Triglycerides are the main constituents of body fat in humans and other animals, as well as vegetable fat. They are also present in the blood to enable the bidirectional transference of adipose fat and blood glucose from the liver, and are a major component of human skin oils. (Wikipedia) De novo biosynthesis of triglycerides is also known as the phosphatidic acid pathway, and it is mainly associated with the liver and adipose tissue. All membrane-localized enzymes are coloured dark green in the image. First, dihydroxyacetone phosphate (or glycerone phosphate) from glycolysis is used by the cytosolic enzyme glycerol-3-phosphate dehydrogenase [NAD(+)] to synthesize sn-glycerol 3-phosphate. Second, the mitochondrial outer membrane enzyme glycerol-3-phosphate acyltransferase esterifies an acyl-group to the sn-1 position of sn-glycerol 3-phosphate to form 1-acyl-sn-glycerol 3-phosphate (lysophosphatidic acid or LPA). The next three steps are localized to the endoplasmic reticulum membrane. The enzyme 1-acyl-sn-glycerol-3-phosphate acyltransferase converts LPA into phosphatidic acid (1,2-diacyl-sn-glycerol 3-phosphate) by esterifying an acyl-group to the sn-2 position of the glycerol backbone. Next, magnesium-dependent phosphatidate phosphatase catalyzes the conversion of phosphatidic acid into diacylglycerol. Last, the enzyme diacylglycerol O-acyltransferase synthesizes triacylglycerol from diacylglycerol and a fatty acyl-CoA.

References
PMID 18238778, PMID 21873652, PMID 16214399, PMID 8944226, PMID 24549054, PMID 7772607, PMID 14702039, PMID 17974005